One subsystem of KBase model GCF_000007845.1, a genome-scale metabolic model of Bacillus anthracis str. Ames: 13 reactions and 13 genes.
The model file names no subsystems; reactions are grouped by the subsystem or pathway that their identifiers have in BiGG, VMH, KEGG or MetaCyc, so a group may be only a fragment of its pathway.

1. 2-Methyl-3-oxopropanoate:NAD+ oxidoreductase (CoA-propanoylating), EC 1.2.1.27
   NAD + CoA + 3-Oxo-2-methylpropanoate <-> NADH + CO2 + Propionyl-CoA  (cytosol)
   Genes: BA_2513 or BA_2354

2. propanoyl-CoA:oxaloacetate C-propanoyltransferase (thioester-hydrolysing, 1-carboxyethyl-forming), EC 2.3.3.5, 4.1.3.31
   H2O + Oxaloacetate + Propionyl-CoA -> CoA + H+ + 2-Methylcitrate  (cytosol)
   Genes: BA_2348

3. 2-Hydroxybutane-1,2,3-tricarboxylate hydro-lyase, EC 4.2.1.79
   2-Methylcitrate <-> H2O + cis-2-Methylaconitate  (cytosol)
   Genes: BA_2349

4. (2S,3R)-3-Hydroxybutane-1,2,3-tricarboxylate hydro-lyase, EC 4.2.1.99
   Methylisocitrate <-> H2O + cis-2-Methylaconitate  (cytosol)
   Genes: BA_3677

5. propanoyl-CoA:formate C-propanoyltransferase, EC 2.3.1.-, 2.3.1.54
   CoA + 2-Oxobutyrate <-> Formate + Propionyl-CoA  (cytosol)
   Genes: BA_0509

6. propanoyl-CoA:phosphate propanoyltransferase, EC 2.3.1.-, 2.3.1.222, 2.3.1.8
   Phosphate + Propionyl-CoA <-> CoA + Propionyl phosphate  (cytosol)
   Genes: BA_5636

7. ATP:propanoate phosphotransferase, EC 2.7.2.1, 2.7.2.15
   ATP + Propionate <-> ADP + Propionyl phosphate  (cytosol)
   Genes: BA_4888

8. Propanoate:CoA ligase (ADP-forming), EC 6.2.1.13
   ATP + CoA + Propionate <-> ADP + Phosphate + Propionyl-CoA  (cytosol)
   Genes: BA_4915

9. (2S,3R)-3-hydroxybutane-1,2,3-tricarboxylate pyruvate-lyase (succinate-forming), EC 4.1.3.30
   Methylisocitrate <-> Pyruvate + Succinate  (cytosol)
   Genes: BA_2350

10. glycerone-phosphate phosphate-lyase (methylglyoxal-forming), EC 4.2.3.3
   Glycerone-phosphate -> Phosphate + 2-Oxopropanal  (cytosol)
   Genes: BA_1556

11. ATP:propanoate adenylyltransferase, EC 6.2.1.1, 6.2.1.17
   PPi + Propionyladenylate -> ATP + Propionate  (cytosol)
   Genes: BA_4915

12. Propionyladenylate:CoA propionyltransferase, EC 6.2.1.1, 6.2.1.17
   CoA + Propionyladenylate -> AMP + H+ + Propionyl-CoA  (cytosol)
   Genes: BA_4915

13. Acetoacetyl-CoA:acetate CoA-transferase, EC 2.8.3.-, 2.8.3.8
   Acetate + Acetoacetyl-CoA <-> Acetyl-CoA + Acetoacetate  (cytosol)
   Genes: BA_2295 and BA_2296

Genes: BA_2513, BA_2354, BA_2348, BA_2350, BA_0509, BA_1556, BA_5636, BA_4915, BA_2349, BA_4888, BA_3677, BA_2295, BA_2296

Subsystem: Propanoate metabolism